AGORA2 Kytococcus sedentarius DSM 20547: Respiration
Organism: Kytococcus sedentarius DSM 20547
13 reactions and 23 genes.
Reactions are grouped by the subsystem they have in other AGORA2 strains.

1. ATP synthase (four protons for one ATP) (ATPS4), EC 3.6.3.14
   ADP [cytoplasm] + 4 H+ [extracellular] + phosphate [cytoplasm] → ATP [cytoplasm] + H2O [cytoplasm] + 3 H+ [cytoplasm]
   Genes: 478801.4.peg.2529 and 478801.4.peg.2530 and 478801.4.peg.2531 and 478801.4.peg.2532 and 478801.4.peg.2533 and 478801.4.peg.2534 and 478801.4.peg.2535 and 478801.4.peg.2538
   MetaNetX MNXR81785

2. cytochrome-c oxidase (2 protons) (CYO1b), EC 1.9.3.1
   2 Ferrocytochrome C + 2 H+ + 0.5 O2 → 2 Ferricytochrome c + H2O  (cytoplasm)
   Genes: g.1725.peg.221 or g.1725.peg.189 or g.1725.peg.332
   MetaNetX MNXR68605

3. cytochrome-c oxidase (H+/e- = 2) (CYOO3), EC 1.9.3.1
   2 Ferrocytochrome C [cytoplasm] + 6 H+ [cytoplasm] + 0.5 O2 [cytoplasm] → 2 Ferricytochrome c [cytoplasm] + H2O [cytoplasm] + 4 H+ [extracellular]
   Genes: g.1725.peg.221 and g.1725.peg.189 and unknown gene and g.1725.peg.332
   MetaNetX MNXR80471

4. cytochrome oxidase bd (ubiquinol-8: 2 protons) (CYTBD), EC 1.10.3.14
   2 H+ [cytoplasm] + 0.5 O2 [cytoplasm] + Ubiquinol-8 [cytoplasm] → H2O [cytoplasm] + 2 H+ [extracellular] + Ubiquinone-8 [cytoplasm]
   Genes: 478801.5.176.peg or 478801.5.177.peg
   MetaNetX MNXR55178

5. formate dehydrogenase (quinone-8: 2 protons) (FDH2), EC 1.1.5.6
   Formate [cytoplasm] + 3 H+ [cytoplasm] + Ubiquinone-8 [cytoplasm] → CO2 [cytoplasm] + 2 H+ [extracellular] + Ubiquinol-8 [cytoplasm]
   Genes: unknown genes and g.1725.peg.1941 and g.1725.peg.1516 and unknown genes
   MetaNetX MNXR68954

6. flavin reductase (NAD) (FLVRx), EC 1.5.1.36, 1.5.1.41
   H+ + NADH + Riboflavin → NAD+ + Reduced riboflavin  (cytoplasm)
   Genes: g.1725.peg.2349
   MetaNetX MNXR82867

7. ferredoxin oxidoreductase (FRDOr), EC 1.18.1.2
   Reduced ferredoxin + NADP+ ⇌ Oxidized ferredoxin + H+ + NADPH  (cytoplasm)
   Genes: g.1725.peg.1673
   MetaNetX MNXR2293

8. hydrogenase (ubiquinone-8: 2 protons) (HYD1), EC 1.12.99.6
   Hydrogen [cytoplasm] + 2 H+ [cytoplasm] + Ubiquinone-8 [cytoplasm] → 2 H+ [extracellular] + Ubiquinol-8 [cytoplasm]
   Genes: unknown genes and g.1725.peg.446 and unknown genes
   MetaNetX MNXR69266

9. NADH dehydrogenase (ubiquinone-8 ) (NADH5), EC 1.6.5.3
   H+ + NADH + Ubiquinone-8 → NAD+ + Ubiquinol-8  (cytoplasm)
   Genes: g.1725.peg.457
   MetaNetX MNXR83430

10. NADH dehydrogenase (demethylmenaquinone-8 & 0 protons) (NADH9), EC 1.6.5.3
   2-Demethylmenaquinone 8 + H+ + NADH → 2-Demethylmenaquinol 8 + NAD+  (cytoplasm)
   Genes: g.1725.peg.457
   MetaNetX MNXR26765

11. Cytochrome oxidase, proton pump (Menaquinol) (CYOmq), EC 1.10.3.12
   4 H+ [cytoplasm] + Menaquinol 8 [cytoplasm] + 0.5 O2 [cytoplasm] → H2O [cytoplasm] + 4 H+ [extracellular] + Menaquinone 8 [cytoplasm]
   Genes: 478801.5.1544_7.peg or 478801.5.1549_8.peg or 478801.5.1550_6.peg or 478801.5.1551_5.peg

12. NADH dehydrogenase (menaquinone-8 & 0 protons) (NADH10), EC 1.6.5.3
   H+ + Menaquinone 8 + NADH → Menaquinol 8 + NAD+  (cytoplasm)
   Genes: g.1725.peg.457
   MetaNetX MNXR83428

13. cytochrome oxidase bd (menaquinol-8: 2 protons) (CYTBD2), EC 1.10.3.12
   2 H+ [cytoplasm] + Menaquinol 8 [cytoplasm] + 0.5 O2 [cytoplasm] → H2O [cytoplasm] + 2 H+ [extracellular] + Menaquinone 8 [cytoplasm]
   Genes: 478801.5.176.peg or 478801.5.177.peg
   MetaNetX MNXR68616